One subsystem of Vibrio cholerae O1 biovar eltor str. N16961 (ModelSEED/ProjectNotebooks), a genome-scale metabolic model of Vibrio cholerae O1 biovar El Tor str. N16961: 20 reactions and 28 genes.
The model file names no subsystems; reactions are grouped by the subsystem or pathway that their identifiers have in BiGG, VMH, KEGG or MetaCyc, so a group may be only a fragment of its pathway.

reaction | equation | compartment | EC | gene rule | PMID
alpha-D-Glucose 1-phosphate 1,6-phosphomutase | Glucose-1-phosphate <-> D-glucose-6-phosphate | cytosol | 5.4.2.2, 5.4.2.5 | GAP | -
alpha-D-Glucose 6-phosphate ketol-isomerase | D-glucose-6-phosphate <-> beta-D-Glucose 6-phosphate | cytosol | 5.1.3.15, 5.3.1.9 | peg_369 | -
Salicin 6-phosphate glucohydrolase | Salicin-6P + H2O <-> beta-D-Glucose 6-phosphate + Saligenin | cytosol | 3.2.1.86 | peg_1270 | -
Arbutin 6-phosphate glucohydrolase | Arbutin-6P + H2O <-> Quinol + beta-D-Glucose 6-phosphate | cytosol | 3.2.1.86 | peg_1270 | -
beta-D-Glucose 6-phosphate ketol-isomerase | beta-D-Glucose 6-phosphate <-> D-fructose-6-phosphate | cytosol | 5.3.1.9 | peg_369 | -
Ethanol:NAD+ oxidoreductase | NAD + Ethanol <-> NADH + Acetaldehyde + H+ | cytosol | 1.1.1.1, 1.1.1.71 | peg_2008 or peg_26 or peg_248 | -
Acetaldehyde:NAD+ oxidoreductase | NAD + Acetaldehyde + H2O -> NADH + 2 H+ + Acetate | cytosol | 1.2.1.3, 1.2.1.5 | peg_1794 or peg_3790 | -
Acetate:CoA ligase (AMP-forming) | H+ + Acetate + CoA + ATP <-> AMP + Acetyl-CoA + PPi | cytosol | 6.2.1.1 | peg_4199 | -
acetyl-CoA:enzyme N6-(dihydrolipoyl)lysine S-acetyltransferase | Dihydrolipoamide + Acetyl-CoA <-> S-Acetyldihydrolipoamide + CoA | cytosol | 2.3.1.12 | peg_4264 | -
2-(alpha-Hydroxyethyl)thiamine diphosphate:lipoamide | 2-Hydroxyethyl-ThPP + Lipoamide <-> TPP + S-Acetyldihydrolipoamide | cytosol | 1.2.4.1 | peg_2385 | -
pyruvate:thiamin diphosphate acetaldehydetransferase | TPP + Pyruvate + H+ -> CO2 + 2-Hydroxyethyl-ThPP | cytosol | 1.2.4.1, 2.2.1.6, 4.1.1.1 | peg_2452 or peg_1571 or peg_2385 or peg_30 or peg_2453 or peg_31 | -
ATP:pyruvate O2-phosphotransferase | Pyruvate + ATP <-> ADP + Phosphoenolpyruvate | cytosol | 2.7.1.40 | peg_1983 or peg_480 or peg_3436 | -
2-Phospho-D-glycerate hydro-lyase | 2-Phospho-D-glycerate <-> Phosphoenolpyruvate + H2O | cytosol | 4.2.1.11 | peg_2417 | -
2-Phospho-D-glycerate 2,3-phosphomutase | 2-Phospho-D-glycerate <-> 3-Phosphoglycerate | cytosol | 5.4.2.1, 5.4.2.11, 5.4.2.12 | peg_331 | -
ATP:3-phospho-D-glycerate 1-phosphotransferase | H+ + 3-Phosphoglycerate + ATP <-> ADP + 1,3-Bisphospho-D-glycerate | cytosol | 2.7.2.3 | peg_4363 | -
D-Glyceraldehyde-3-phosphate:NADP+ oxidoreductase(phosphorylating) | 1,3-Bisphospho-D-glycerate + NADPH -> Phosphate + NADP + Glyceraldehyde3-phosphate | cytosol | 1.2.1.13, 1.2.1.59 | peg_4367 | -
D-Glyceraldehyde-3-phosphate:NAD+ oxidoreductase(phosphorylating) | NAD + Phosphate + Glyceraldehyde3-phosphate <-> NADH + 1,3-Bisphospho-D-glycerate | cytosol | 1.2.1.12, 1.2.1.59 | peg_1055 or peg_1975 | -
D-Glyceraldehyde-3-phosphate ketol-isomerase | Glyceraldehyde3-phosphate <-> Glycerone-phosphate | cytosol | 5.3.1.1 | peg_4291 | -
ATP:oxaloacetate carboxy-lyase (transphosphorylating) | Oxaloacetate + H+ + ATP -> ADP + CO2 + Phosphoenolpyruvate | cytosol | 4.1.1.49 | peg_2705 | -
alpha-D-Glucose 1-epimerase | D-Glucose <-> beta-D-Glucose | cytosol | 5.1.3.3 | peg_1575 | -

Subsystem: Glycolysis / Gluconeogenesis